Sulfur metabolism in Firmicutes bacterium CAG:552 (metagenomic species pangenome msp_1102)
Subsystem of Gut microbiome atlas model msp_1102, a genome-scale metabolic model of Firmicutes bacterium CAG:552 (metagenomic species pangenome msp_1102). It holds 4 reactions.
The model file names no subsystems; reactions are grouped by the subsystem or pathway that their identifiers have in BiGG, VMH, KEGG or MetaCyc, so a group may be only a fragment of its pathway.

reaction | equation | compartment | EC | gene rule | PMID
3'-Phospho-5'-adenylyl sulfate 3'(2')-phosphohydrolase | H2O + 3-phosphoadenylylsulfate → Phosphate + H+ + APS | cytosol | 3.1.3.7 | - | -
Sulfur:oxygen oxidoreductase | H2O + O2 + S → H+ + Sulfite | cytosol | 1.13.11.18 | - | -
Sulfite:oxygen oxidoreductase | H2O + O2 + Sulfite → H2O2 + Sulfate + H+ | cytosol | 1.8.3.1 | - | -
hydrogen-sulfide:NADP+ oxidoreductase | 3 NADPH + 4 H+ + Sulfite → 3 H2O + 3 NADP + H2S | cytosol | 1.8.1.2, 1.8.2.2 | - | -